Purine and Pyrimidine Biosynthesis in an organism or community that the file does not name
Subsystem of M2_S150.asm1 (Gibbons-Lab/2023_cdiff_venturelli), a genome-scale metabolic model of an organism or community that the file does not name. It holds 24 reactions and 24 genes.
The model file names no subsystems; reactions are grouped by the subsystem or pathway that their identifiers have in BiGG, VMH, KEGG or MetaCyc, so a group may be only a fragment of its pathway.

1. Adenylosuccinate synthase (ADSS), EC 6.3.4.4
   L-Aspartate + GTP + IMP -> N6-(1,2-Dicarboxyethyl)-AMP + GDP + 2 H+ + Phosphate  (cytosol)
   Genes: M2_S150_k141_68_67

2. Adenylsuccinate lyase (ADSL1r), EC 4.3.2.2
   N6-(1,2-Dicarboxyethyl)-AMP <-> AMP + Fumarate  (cytosol)
   Genes: M2_S150_k141_104_24

3. Adenylosuccinate lyase (ADSL2r), EC 4.3.2.2
   (S)-2-[5-Amino-1-(5-phospho-D-ribosyl)imidazole-4-carboxamido]succinate <-> 5-Amino-1-(5-Phospho-D-ribosyl)imidazole-4-carboxamide + Fumarate  (cytosol)
   Genes: M2_S150_k141_104_24

4. Phosphoribosylaminoimidazolecarboxamide formyltransferase (AICART), EC 2.1.2.3
   10-Formyltetrahydrofolate + 5-Amino-1-(5-Phospho-D-ribosyl)imidazole-4-carboxamide <-> 5-Formamido-1-(5-phospho-D-ribosyl)imidazole-4-carboxamide + 5,6,7,8-Tetrahydrofolate  (cytosol)
   Genes: M2_S150_k141_13_36

5. IMP cyclohydrolase (IMPC), EC 2.1.2.3, 3.5.4.10
   H2O + IMP <-> 5-Formamido-1-(5-phospho-D-ribosyl)imidazole-4-carboxamide  (cytosol)
   Genes: M2_S150_k141_75_101

6. Phosphoribosylglycinamide formyltransferase (GARFT), EC 2.1.2.2
   10-Formyltetrahydrofolate + N1-(5-Phospho-D-ribosyl)glycinamide <-> N2-Formyl-N1-(5-phospho-D-ribosyl)glycinamide + H+ + 5,6,7,8-Tetrahydrofolate  (cytosol)
   Genes: M2_S150_k141_75_102

7. Phosphoribosylformylglycinamidine synthase (PRFGS), EC 6.3.5.3
   ATP + N2-Formyl-N1-(5-phospho-D-ribosyl)glycinamide + L-Glutamine + H2O -> ADP + 2-(Formamido)-N1-(5-phospho-D-ribosyl)acetamidine + L-Glutamate + 2 H+ + Phosphate  (cytosol)
   Genes: M2_S150_k141_75_99

8. Phosphoribosylaminoimidazole synthase (PRAIS), EC 6.3.3.1
   ATP + 2-(Formamido)-N1-(5-phospho-D-ribosyl)acetamidine -> ADP + 5-amino-1-(5-phospho-D-ribosyl)imidazole + H+ + Phosphate  (cytosol)
   Genes: M2_S150_k141_75_103

9. Phosphoribosylaminoimidazole carboxylase (AIRC2), EC 6.3.4.18
   5-amino-1-(5-phospho-D-ribosyl)imidazole + ATP + Bicarbonate -> 5-phosphoribosyl-5-carboxyaminoimidazole + ADP + H+ + Phosphate  (cytosol)
   Genes: M2_S150_k141_75_126

10. Phosphoribosylaminoimidazole carboxylase (mutase rxn) (AIRC3), EC 5.4.99.18
   5-amino-1-(5-phospho-D-ribosyl)imidazole-4-carboxylate <-> 5-phosphoribosyl-5-carboxyaminoimidazole  (cytosol)
   Genes: M2_S150_k141_75_126

11. Aspartate carbamoyltransferase (ASPCT), EC 2.1.3.2
   L-Aspartate + Carbamoyl phosphate -> N-Carbamoyl-L-aspartate + H+ + Phosphate  (cytosol)
   Genes: M2_S150_k141_68_1

12. Dihydroorotase (DHORTS), EC 3.5.2.3
   (S)-Dihydroorotate + H2O <-> N-Carbamoyl-L-aspartate + H+  (cytosol)
   Genes: M2_S150_k141_121_272 or M2_S150_k141_68_55

13. Dihydoorotic acid dehydrogenase (quinone8) (DHORD2)
   (S)-Dihydroorotate + Ubiquinone-8 -> Orotate + Ubiquinol-8  (cytosol)
   Genes: (M2_S150_k141_34_5 and M2_S150_k141_75_136) or (M2_S150_k141_75_135 and M2_S150_k141_75_136) or (M2_S150_k141_75_136 and M2_S150_k141_92_327)

14. Orotate phosphoribosyltransferase (ORPT), EC 2.4.2.10
   Orotidine 5'-phosphate + Diphosphate <-> Orotate + 5-Phospho-alpha-D-ribose 1-diphosphate  (cytosol)
   Genes: M2_S150_k141_75_134

15. Glutamine phosphoribosyldiphosphate amidotransferase (GLUPRT), EC 2.4.2.14
   L-Glutamine + H2O + 5-Phospho-alpha-D-ribose 1-diphosphate -> L-Glutamate + Diphosphate + 5-Phospho-beta-D-ribosylamine  (cytosol)
   Genes: M2_S150_k141_75_104

16. Phosphoribosylglycinamide synthase (PRAGSr), EC 6.3.4.13
   ATP + Glycine + 5-Phospho-beta-D-ribosylamine <-> ADP + N1-(5-Phospho-D-ribosyl)glycinamide + H+ + Phosphate  (cytosol)
   Genes: M2_S150_k141_75_100

17. GAR transformylase-T (GART), EC 2.1.2.-
   ATP + Formate + N1-(5-Phospho-D-ribosyl)glycinamide -> ADP + N2-Formyl-N1-(5-phospho-D-ribosyl)glycinamide + H+ + Phosphate  (cytosol)
   Genes: M2_S150_k141_75_102

18. IMP dehydrogenase (IMPD), EC 1.1.1.205
   H2O + IMP + NAD+ -> H+ + NADH + Xanthosine 5'-phosphate  (cytosol)
   Genes: M2_S150_k141_114_389

19. GMP synthase (GMPS), EC 6.3.5.2
   ATP + Ammonium + Xanthosine 5'-phosphate -> AMP + GMP + 2 H+ + Diphosphate  (cytosol)
   Genes: M2_S150_k141_75_123

20. GMP synthase (GMPS2), EC 6.3.5.2
   ATP + L-Glutamine + H2O + Xanthosine 5'-phosphate -> AMP + L-Glutamate + GMP + 2 H+ + Diphosphate  (cytosol)
   Genes: M2_S150_k141_75_123

21. Orotidine-5'-phosphate decarboxylase (OMPDC), EC 4.1.1.23
   H+ + Orotidine 5'-phosphate -> CO2 + UMP  (cytosol)
   Genes: M2_S150_k141_68_3

22. Phosphoribosylaminoimidazolesuccinocarboxamide synthase (PRASCSi), EC 6.3.2.6
   5-amino-1-(5-phospho-D-ribosyl)imidazole-4-carboxylate + L-Aspartate + ATP -> (S)-2-[5-Amino-1-(5-phospho-D-ribosyl)imidazole-4-carboxamido]succinate + ADP + H+ + Phosphate  (cytosol)
   Genes: M2_S150_k141_109_62 or M2_S150_k141_75_105

23. YUMP synthetase (YUMPS)
   Alpha-D-Ribose 5-phosphate + Uracil <-> H2O + Pseudouridine 5 phosphate  (cytosol)
   Genes: M2_S150_k141_104_3

24. MNXR70450 (BARB)
   H2O + NAD+ + Uracil <-> Barbiturate + H+ + NADH  (cytosol)

Genes: M2_S150_k141_104_24, M2_S150_k141_68_67, M2_S150_k141_13_36, M2_S150_k141_75_126, M2_S150_k141_68_1, M2_S150_k141_34_5, M2_S150_k141_75_136, M2_S150_k141_75_135, M2_S150_k141_92_327, M2_S150_k141_121_272, M2_S150_k141_68_55, M2_S150_k141_75_102, M2_S150_k141_75_104, M2_S150_k141_75_123, M2_S150_k141_75_101, M2_S150_k141_114_389, M2_S150_k141_68_3, M2_S150_k141_75_134, M2_S150_k141_75_100, M2_S150_k141_75_103, M2_S150_k141_109_62, M2_S150_k141_75_105, M2_S150_k141_75_99, M2_S150_k141_104_3